One subsystem of all_models_refined (auz107/DS_Lab), a genome-scale metabolic model of Zea mays: 6 reactions and 6 genes.
The model file names no subsystems; reactions are grouped by the subsystem or pathway that their identifiers have in BiGG, VMH, KEGG or MetaCyc, so a group may be only a fragment of its pathway.

reaction | equation | compartment | EC | gene rule | PMID
Geranyl-diphosphate diphosphate-lyase (cyclizing, sabinene-hydrate-forming) | H2O + Geranyl diphosphate => Diphosphate + Sabinene hydrate | cytosol | - | - | -
geranyl-diphosphate diphosphate-lyase (cyclizing, pinene-forming) | Geranyl diphosphate => Diphosphate + (-)-alpha-Pinene | cytosol | - | LOC100279290 [GRMZM2G177077] or LOC100279290 [GRMZM2G177077] or LOC100279290 [GRMZM2G177077] or LOC100279290 [GRMZM2G177077] | -
geranyl-diphosphate diphosphate-lyase (cyclizing, pinene-forming) | Geranyl diphosphate => Diphosphate + (-)-beta-Pinene | cytosol | - | LOC103636651 [GRMZM2G118462] or LOC100170239 [GRMZM2G068943] or LOC100170239 [GRMZM2G068943] or LOC100170239 [GRMZM2G068943] or LOC100170239 [GRMZM2G068943] | -
rxn12058 | H2O + Geranyl diphosphate <=> Diphosphate + Geraniol | cytosol | - | LOC100191875 [GRMZM2G112728] | -
8-hydroxygeraniol:NADP+ oxidoreductase | NADP+ + 10-Hydroxygeraniol <=> 3 H+ + NADPH + 10-Oxogeranial | cytosol | - | LOC100281175 [GRMZM2G089021] | -
R02008 | 10-Oxogeranial <=> Iridodial | cytosol | - | LOC100273486 [GRMZM2G344476] | -

Genes: LOC100273486, LOC100279290, LOC103636651, LOC100170239, LOC100191875, LOC100281175

Subsystem: Monoterpenoid biosynthesis